Pyruvate metabolism in Clostridium perfringens ATCC 13124
Subsystem of AGORA 1.03 Clostridium perfringens ATCC 13124, a genome-scale metabolic model of Clostridium perfringens ATCC 13124. It holds 23 reactions and 23 genes.

1. aldehyde dehydrogenase (aminoacetaldehyde, nad[c])
   Aminoacetaldehyde + H2O + NAD+ <=> Glycine + 2 H+ + NADH  (cytosol)
   Genes: g.203.peg.1071

2. alcohol dehydrogenase (glycerol), EC 1.1.1.21, 1.1.1.72
   D-Glyceraldehyde + H+ + NADH <=> Glycerol + NAD+  (cytosol)
   Genes: g.203.peg.2690 or g.203.peg.1078

3. alcohol dehydrogenase (butanol), EC 1.1.1, 1.1.1.-
   butanol + NAD+ <=> Butanal + H+ + NADH  (cytosol)
   Genes: unknown gene and g.203.peg.2100

4. S lactate acetaldehyde lyase formate forming, irreversible
   (S)-lactate => acetaldehyde + Formate  (cytosol)
   Genes: g.203.peg.1921

5. acetaldehyde dehydrogenase (acetylating), EC 1.2.1.10
   acetaldehyde + CoA + NAD+ <=> Acetyl-CoA + H+ + NADH  (cytosol)
   Genes: g.203.peg.2148 or g.203.peg.1078

6. Acetyl-CoA:carbon-dioxide ligase (ADP-forming)
   Acetyl-CoA + Carboxybiotin-carboxyl-carrier protein => Holocarboxylase (biotin covalent bound to Lys residue of apoC) + Malonyl-CoA  (cytosol)
   Genes: g.203.peg.923 and g.203.peg.491

7. Pyruvate-flavodoxin oxidoreductase (EC 1.2.7.-)
   Acetyl-CoA + CO2 + Reduced ferredoxin <=> CoA + Oxidized ferredoxin + H+ + pyruvate  (cytosol)
   Genes: g.203.peg.1552

8. D-Lactate Dehydrogenase, EC 1.1.1.28
   (R)-lactate + NAD+ <=> H+ + NADH + pyruvate  (cytosol)
   Genes: g.203.peg.2294 or g.203.peg.2294

9. pyruvate formate lyase, EC 2.3.1.54
   CoA + pyruvate => Acetyl-CoA + Formate  (cytosol)
   Genes: g.203.peg.534 or g.203.peg.233

10. phosphotransacetylase, EC 2.3.1.8
   Acetyl-CoA + phosphate <=> Acetyl phosphate + CoA  (cytosol)
   Genes: g.203.peg.1414

11. acetate kinase, EC 2.7.2.1, 2.7.2.15
   acetate + ATP <=> Acetyl phosphate + ADP  (cytosol)
   Genes: g.203.peg.1005 or g.203.peg.1856

12. acylphosphatase (2), EC 3.6.1.7
   Acetyl phosphate + H2O => acetate + H+ + phosphate  (cytosol)
   Genes: g.203.peg.1332

13. Pyrophosphate:acetate phosphotransferase
   acetate + Diphosphate => Acetyl phosphate + phosphate  (cytosol)
   Genes: g.203.peg.73

14. Lactaldehyde reductase (glycolaldehyde)
   glycolaldehyde + H+ + NADH <=> 1,2-Ethanediol + NAD+  (cytosol)
   Genes: g.203.peg.227

15. L-Lactate dehydrogenase, irreversible
   2 Ferricytochrome c + (S)-lactate => 2 Ferrocytochrome C + 2 H+ + pyruvate  (cytosol)
   Genes: g.203.peg.2629

16. L-Lactate dehydrogenase (ubiquinone), EC 1.1.2.3
   (S)-lactate + Ubiquinone-8 => pyruvate + Ubiquinol-8  (cytosol)
   Genes: g.203.peg.2629

17. L-Lactate dehydrogenase (menaquinone), EC 1.1.2.3
   (S)-lactate + Menaquinone 8 => Menaquinol 8 + pyruvate  (cytosol)
   Genes: g.203.peg.2629

18. Methylglyoxal Synthase, EC 4.2.3.3
   Dihydroxyacetone phosphate => methylglyoxal + phosphate  (cytosol)
   Genes: g.203.peg.24

19. Lactoylglutathione Lyase, EC 4.4.1.5
   Reduced glutathione + methylglyoxal => (R)-S-lactoylglutathionate(1-)  (cytosol)
   Genes: g.203.peg.2763

20. Hydroxyacylglutathione Hydrolase, EC 3.1.2.6
   H2O + (R)-S-lactoylglutathionate(1-) => Reduced glutathione + H+ + (R)-lactate  (cytosol)
   Genes: g.203.peg.1322

21. D-Lactate dehydrogenase irreversible
   2 Ferricytochrome c + (R)-lactate => 2 Ferrocytochrome C + 2 H+ + pyruvate  (cytosol)
   Genes: g.203.peg.2294

22. D-lactate dehydrogenase
   (R)-lactate + Ubiquinone-8 => pyruvate + Ubiquinol-8  (cytosol)
   Genes: g.203.peg.2294

23. phosphoenolpyruvate carboxylase, reversible
   H+ + Oxaloacetate + phosphate <=> CO2 + H2O + Phosphoenolpyruvate  (cytosol)
   Genes: g.203.peg.27

Genes: g.203.peg.1071, g.203.peg.2148, g.203.peg.1078, g.203.peg.923, g.203.peg.491, g.203.peg.1005, g.203.peg.1856, g.203.peg.1332, g.203.peg.2690, g.203.peg.2100, g.203.peg.2294, g.203.peg.1322, g.203.peg.1921, g.203.peg.227, g.203.peg.2763, g.203.peg.2629, g.203.peg.24, g.203.peg.534, g.203.peg.233, g.203.peg.1552, g.203.peg.27, g.203.peg.73, g.203.peg.1414